KBase model GCF_002211785.1: Glycolysis / Gluconeogenesis
Organism: Francisella halioticida
18 reactions and 21 genes.
The model file names no subsystems; reactions are grouped by the subsystem or pathway that their identifiers have in BiGG, VMH, KEGG or MetaCyc, so a group may be only a fragment of its pathway.

1. ATP:oxaloacetate carboxy-lyase (transphosphorylating;phosphoenolpyruvate-forming) (rxn00247_c0), EC 4.1.1.49
   ATP + Oxaloacetate -> ADP + CO2 + Phosphoenolpyruvate  (cytosol)
   Genes: CDV26_RS08385

2. ATP:pyruvate 2-O-phosphotransferase (rxn00148_c0), EC 2.7.1.40
   ATP + Pyruvate <-> ADP + Phosphoenolpyruvate + H+  (cytosol)
   Genes: CDV26_RS05580

3. 2-phospho-D-glycerate hydro-lyase (phosphoenolpyruvate-forming) (rxn00459_c0), EC 4.2.1.11
   2-Phospho-D-glycerate <-> H2O + Phosphoenolpyruvate  (cytosol)
   Genes: CDV26_RS07970 and CDV26_RS08850

4. D-Glyceraldehyde-3-phosphate:NAD+ oxidoreductase(phosphorylating) (rxn00781_c0), EC 1.2.1.12, 1.2.1.59
   NAD + Phosphate + Glyceraldehyde3-phosphate <-> NADH + H+ + 1,3-Bisphospho-D-glycerate  (cytosol)
   Genes: CDV26_RS05570

5. ATP:3-phospho-D-glycerate 1-phosphotransferase (rxn01100_c0), EC 2.7.2.3
   ATP + 3-Phosphoglycerate <-> ADP + 1,3-Bisphospho-D-glycerate  (cytosol)
   Genes: CDV26_RS05575

6. Acetaldehyde:NAD+ oxidoreductase (rxn00506_c0), EC 1.2.1.3, 1.2.1.5
   H2O + NAD + Acetaldehyde -> NADH + Acetate + 2 H+  (cytosol)
   Genes: CDV26_RS09965 and CDV26_RS09975 and CDV26_RS09970

7. Acetate:CoA ligase (AMP-forming) (rxn00175_c0), EC 6.2.1.1
   ATP + CoA + Acetate <-> PPi + AMP + Acetyl-CoA + H+  (cytosol)
   Genes: CDV26_RS07550

8. acetyl-CoA:enzyme N6-(dihydrolipoyl)lysine S-acetyltransferase (rxn01871_c0), EC 2.3.1.12
   Acetyl-CoA + Dihydrolipoamide <-> CoA + S-Acetyldihydrolipoamide  (cytosol)
   Genes: CDV26_RS02965

9. 2-(alpha-Hydroxyethyl)thiamine diphosphate:lipoamide (rxn02342_c0), EC 1.2.4.1
   Lipoamide + 2-Hydroxyethyl-ThPP <-> TPP + S-Acetyldihydrolipoamide  (cytosol)
   Genes: CDV26_RS02960

10. pyruvate:thiamin diphosphate acetaldehydetransferase (decarboxylating) (rxn00011_c0), EC 1.2.4.1, 2.2.1.6, 4.1.1.1
   Pyruvate + TPP + H+ -> CO2 + 2-Hydroxyethyl-ThPP  (cytosol)
   Genes: (CDV26_RS07080 and CDV26_RS07075) or CDV26_RS02960

11. (S)-Lactate:NAD+ oxidoreductase (rxn00499_c0), EC 1.1.1.27
   NAD + L-Lactate <-> NADH + Pyruvate + H+  (cytosol)
   Genes: CDV26_RS10275

12. D-glyceraldehyde-3-phosphate aldose-ketose-isomerase (rxn00747_c0), EC 5.3.1.1
   Glyceraldehyde3-phosphate <-> Glycerone-phosphate  (cytosol)
   Genes: CDV26_RS10710

13. glycogen synthase (ADPGlc) (rxn08615_c0), EC 2.4.1.21
   ADPglucose + glycogen(n-1) <-> ADP + Glycogen  (cytosol)
   Genes: CDV26_RS08525

14. 2-Phospho-D-glycerate 2,3-phosphomutase (rxn01106_c0), EC 5.4.2.1, 5.4.2.11, 5.4.2.12
   2-Phospho-D-glycerate <-> 3-Phosphoglycerate  (cytosol)
   Genes: CDV26_RS05435

15. alpha-D-Glucose 1-phosphate 1,6-phosphomutase (rxn00704_c0), EC 5.4.2.2, 5.4.2.5
   Glucose-1-phosphate <-> D-glucose-6-phosphate  (cytosol)
   Genes: CDV26_RS08535

16. alpha-D-Glucose 6-phosphate ketol-isomerase (rxn01977_c0), EC 5.1.3.15, 5.3.1.9
   D-glucose-6-phosphate <-> beta-D-Glucose 6-phosphate  (cytosol)
   Genes: CDV26_RS06100

17. beta-D-Glucose 6-phosphate ketol-isomerase (rxn02380_c0), EC 5.3.1.9
   beta-D-Glucose 6-phosphate <-> D-fructose-6-phosphate  (cytosol)
   Genes: CDV26_RS06100

18. D-glucose 1-epimerase (rxn01171_c0), EC 5.1.3.3
   D-Glucose <-> beta-D-Glucose  (cytosol)
   Genes: CDV26_RS06750

Genes: CDV26_RS08385, CDV26_RS02960, CDV26_RS05580, CDV26_RS05570, CDV26_RS09965, CDV26_RS09975, CDV26_RS09970, CDV26_RS06100, CDV26_RS10275, CDV26_RS10710, CDV26_RS08525, CDV26_RS02965, CDV26_RS05575, CDV26_RS05435, CDV26_RS07080, CDV26_RS07075, CDV26_RS07970, CDV26_RS08850, CDV26_RS07550, CDV26_RS08535, CDV26_RS06750